Path2Models BMID000000141676: Fatty acid elongation
Organism: Pasteurella multocida (strain Pm70)
1 reaction and 4 genes.
The model assigns no subsystems; reactions are grouped by the KEGG pathway of their KEGG reaction, so a group may be only a fragment of its pathway. Arrows are two-way because the pipeline did not curate directions.

reaction | equation | compartment | EC | gene rule | PMID
Palmitoyl-CoA hydrolase | H2O + palmitoyl-CoA ⇌ H(+) + palmitate + CoA | intracellular | 3.1.2.2, 3.1.2.22 | PM0328 or PM0570 or PM0707 or PM0925 | -

Genes: PM0328, PM0570, PM0707, PM0925